NAD metabolism in Pseudomonas aeruginosa PABL056
Subsystem of AGORA2 Pseudomonas aeruginosa PABL056, a genome-scale metabolic model of Pseudomonas aeruginosa PABL056, version 2.01. It holds 22 reactions and 32 genes.
Reactions are grouped by the subsystem they have in other AGORA2 strains.

- L-aspartate + H2O + O2 => Hydrogen peroxide + Ammonium + Oxaloacetate in the cytoplasm. L-aspartate oxidase (EC 1.4.3.16), encoded by WP_003110247.1 or B476_RS0130060. MetaNetX MNXR81763.
- L-aspartate + Fumarate => H+ + Iminoaspartate + Succinate in the cytoplasm. L-aspartate oxidase (EC 1.4.3.16), no gene assigned.
- Dihydroxyacetone phosphate + Iminoaspartate => 2 H2O + phosphate + quinolinate(2-) in the cytoplasm. quinolinate synthase (EC 4.1.99.-), encoded by 1214916.3.3103.peg. MetaNetX MNXR84092.
- 2 H+ + 5-Phospho-alpha-D-ribose 1-diphosphate + quinolinate(2-) => CO2 + Nicotinate D-ribonucleotide + Diphosphate in the cytoplasm. Nicotinate-Nucleotide Diphosphorylase (Carboxylating) (EC 2.4.2.19), encoded by 1214916.3.5261.peg. Rhea 12736; KEGG R03348; MetaNetX MNXR101980.
- ATP + H+ + Nicotinate D-ribonucleotide => Deamino-NAD+ + Diphosphate in the cytoplasm. Nicotinate-Nucleotide Adenylyltransferase (EC 2.7.7.1, 2.7.7.18), encoded by 1214916.3.530_4.peg or 1214916.3.6593_4.peg. Rhea 22863; KEGG R03005; MetaNetX MNXR101978.
- ATP + Deamino-NAD+ + Ammonium => AMP + H+ + NAD+ + Diphosphate in the cytoplasm. NAD synthase (nh3) (EC 6.3.1.5, 6.3.5.1), encoded by 1214916.3.533.peg. Rhea 21191; KEGG R00189; MetaNetX MNXR101897.
- ATP + Deamino-NAD+ + L-glutamine + H2O => AMP + L-glutamate + H+ + NAD+ + Diphosphate in the cytoplasm. NAD Synthase (Glutamine-Hydrolysing) (EC 6.3.5.1), encoded by WP_019485655.1. Rhea 24387; KEGG R00257; MetaNetX MNXR97678.
- 5,6-Dimethylbenzimidazole + Nicotinate D-ribonucleotide => N1-(5-Phospho-alpha-D-ribosyl)-5,6-dimethylbenzimidazole + H+ + Nicotinate in the cytoplasm. Nicotinate-nucleotide dimethylbenzimidazole phosphoribosyltransferase (EC 2.4.2.21), encoded by WP_009314879.1 or B476_RS0103440. MetaNetX MNXR3837.
- H+ + Nicotinate + 5-Phospho-alpha-D-ribose 1-diphosphate => Nicotinate D-ribonucleotide + Diphosphate in the cytoplasm. NAPRTase (EC 2.4.2.11), encoded by B476_RS0122330 or B476_RS0102720 or WP_003102657.1 or WP_019484475.1. MetaNetX MNXR101910.
- H2O + Nicotinate D-ribonucleotide => Nicotinate D-ribonucleoside + phosphate in the cytoplasm. Nicotinate D-Ribonucleotide Phosphohydrolase (EC 3.1.3.-, 3.1.3.5), encoded by WP_003118497.1. Rhea 30938; KEGG R03346; MetaNetX MNXR102027.
- H+ + Nicotinate + alpha-D-Ribose 1-phosphate <=> Nicotinate D-ribonucleoside + phosphate in the cytoplasm. nucleotide phosphatase (EC 2.4.2.1), encoded by B476_RS0114545. MetaNetX MNXR3856.
- H2O + NMN <=> Ammonium + Nicotinate D-ribonucleotide in the cytoplasm. Nicotinamide-D-Ribonucleotide Amidohydrolase (EC 3.5.1.42), encoded by B476_RS0112635 or B476_RS37085. MetaNetX MNXR83456.
- L-aspartate + O2 => Hydrogen peroxide + H+ + Iminoaspartate in the cytoplasm. L-aspartate oxidase (EC 1.4.3.16), encoded by 1214916.3.5852.peg. MetaNetX MNXR81767.
- 1-methylnicotinamide + H2O + O2 => N1-Methyl-4-Pyridone-5-Carboxamide + Hydrogen peroxide + H+ in the cytoplasm. Aldehyde:Oxygen Oxidoreductase (EC 1.2.3.1), encoded by WP_019486275.1 or WP_019485825.1 or WP_019485485.1. KEGG R04085.
- 1-methylnicotinamide + H2O + O2 => N1-Methyl-2-Pyridone-5-Carboxamide + Hydrogen peroxide + H+ in the cytoplasm. Aldehyde:Oxygen Oxidoreductase (EC 1.2.3.1), encoded by WP_019485485.1 or WP_019485825.1 or WP_019486275.1. KEGG R08408.
- ATP + NAD+ => ADP + H+ + NADP+ in the cytoplasm. NAD Kinase (EC 2.7.1.23), encoded by B476_RS0133645. Rhea 18632; KEGG R00104; MetaNetX MNXR101882.
- dTTP + NAD+ => dTDP + H+ + NADP+ in the cytoplasm. NAD kinase (dTTP) (EC 2.7.1.23), encoded by B476_RS0133645. MetaNetX MNXR94325.
- ATP + H+ + NMN => NAD+ + Diphosphate in the cytoplasm. nicotinamide-nucleotide adenylyltransferase (EC 2.7.7.1, 2.7.7.18), encoded by WP_003117959.1 or B476_RS0102710 or B476_RS0133985. Rhea 21363; KEGG R00137; MetaNetX MNXR95841.
- ADP + H+ + NMN => ATP + N-Ribosylnicotinamide in the cytoplasm. NMN phosphatase (EC 3.1.3.2), encoded by B476_RS0106360 or B476_RS0134820. MetaNetX MNXR4644.
- phosphate + N-Ribosylnicotinamide <=> H+ + Nicotinamide + alpha-D-Ribose 1-phosphate in the cytoplasm. Purine-Nucleoside Phosphorylase (EC 2.4.2.-, 2.4.2.1), encoded by B476_RS0114545. KEGG R02294; MetaNetX MNXR103048.
- H2O + Nicotinamide => Nicotinate + Ammonium in the cytoplasm. nicotinamidase (EC 3.5.1.19), encoded by B476_RS0102715. MetaNetX MNXR83458.
- NAD+ + NADPH <=> NADH + NADP+ in the cytoplasm. NAD(P) transhydrogenase (B-specific) (EC 1.6.1.1), encoded by WP_003091177.1 or B476_RS0117525 or B476_RS0115630. MetaNetX MNXR3771.

Genes: WP_003110247.1, B476_RS0130060, 1214916.3.5852.peg, WP_019486275.1, WP_019485825.1, WP_019485485.1, B476_RS0133645, 1214916.3.533.peg, WP_019485655.1, B476_RS0122330, B476_RS0102720, WP_003102657.1, WP_019484475.1, WP_003117959.1, B476_RS0102710, B476_RS0133985, B476_RS0106360, B476_RS0134820, B476_RS0102715, 1214916.3.530_4.peg, 1214916.3.6593_4.peg, WP_009314879.1, B476_RS0103440, 1214916.3.5261.peg, B476_RS0114545, WP_003118497.1, 1214916.3.3103.peg, WP_003091177.1, B476_RS0117525, B476_RS0115630, B476_RS0112635, B476_RS37085